AGORA2 Streptococcus agalactiae FSL S3 102: Ubiquinone and other terpenoid-quinone biosynthesis
Organism: Streptococcus agalactiae FSL S3 102
20 reactions and 2 genes.

1. Chorismate pyruvate lyase (CHRPL), EC 4.1.3.40
   chorismate => 4-hydroxybenzoate + Pyruvate  (cytosol)
   MetaNetX MNXR1161

2. Hydroxybenzoate octaprenyltransferase (HBZOPT), EC 2.5.1.39
   4-hydroxybenzoate + all-trans-Octaprenyl diphosphate => 3-Octaprenyl-4-hydroxybenzoate + Diphosphate  (cytosol)
   MetaNetX MNXR55621

3. Octaprenyl-hydroxybenzoate decarboxylase (OPHBDC), EC 4.1.1.-
   3-Octaprenyl-4-hydroxybenzoate + H+ => 2-Octaprenylphenol + CO2  (cytosol)
   MetaNetX MNXR3978

4. 2-Octaprenylphenol hydroxylase (anaerobic) (OPHHX3)
   2-Octaprenylphenol + 2 ATP + 3 H2O + NAD+ => 2-Octaprenyl-6-hydroxyphenol + 2 ADP + 3 H+ + NADH + 2 phosphate  (cytosol)
   MetaNetX MNXR3981

5. 2-octaprenyl-6-hydroxyphenol methylase (OHPHM), EC 2.1.1.222, 2.1.1.64
   2-Octaprenyl-6-hydroxyphenol + S-Adenosyl-L-methionine => 2-Octaprenyl-6-methoxyphenol + S-Adenosyl-L-homocysteine + H+  (cytosol)
   MetaNetX MNXR3953

6. 2-octaprenyl-6-methoxyphenol hydroxylase (anaerobic) (OMPHHX3), EC 1.14.13.-
   2-Octaprenyl-6-methoxyphenol + 2 ATP + 3 H2O + NAD+ => 2-Octaprenyl-6-methoxy-1,4-benzoquinol + 2 ADP + 3 H+ + NADH + 2 phosphate  (cytosol)

7. 2-Octaprenyl-6-methoxy-benzoquinol methylase (OMBZLM), EC 2.1.1.201
   2-Octaprenyl-6-methoxy-1,4-benzoquinol + S-Adenosyl-L-methionine => 2-Octaprenyl-3-methyl-6-methoxy- 1,4-benzoquinol + S-Adenosyl-L-homocysteine + H+  (cytosol)
   MetaNetX MNXR69584

8. 2-Octaprenyl-3-methyl-6-methoxy-1,4-benzoquinol hydroxylase (anaerobic) (OMMBLHX3), EC 1.14.13.-
   2-Octaprenyl-3-methyl-6-methoxy- 1,4-benzoquinol + 2 ATP + 3 H2O + NAD+ => 2-Octaprenyl-3-methyl-5-hydroxy-6-methoxy-1,4-benzoquinol + 2 ADP + 3 H+ + NADH + 2 phosphate  (cytosol)
   MetaNetX MNXR69587

9. 3-Dimethylubiquinonol 3-methyltransferase (DMQMT), EC 2.1.1.64
   2-Octaprenyl-3-methyl-5-hydroxy-6-methoxy-1,4-benzoquinol + S-Adenosyl-L-methionine => S-Adenosyl-L-homocysteine + H+ + Ubiquinol-8  (cytosol)
   MetaNetX MNXR1632

10. S-adenosylmethione:2-demthylmenaquinone methyltransferase (menaquinone 7), reversed (AMMQT7rev), EC 2.1.1.163
   S-Adenosyl-L-homocysteine + H+ + Menaquinone 7 => 2-Demethylmenaquinone 7 + S-Adenosyl-L-methionine  (cytosol)
   MetaNetX MNXR81103

11. 1,4-dihydroxy-2-naphthoate polyprenyltransferase (DHNAOT7), EC 2.5.1.74
   2-Demethylmenaquinone 7 + CO2 + NADH + Diphosphate => 1,4-Dihydroxy-2-naphthoate + all-trans-Heptaprenyl diphosphate + NAD+  (cytosol)
   MetaNetX MNXR79883

12. 1,4-dihydroxy-2-naphthoate octaprenyltransferase (EC 2.5.1.74) (DHNAOPT)
   1,4-Dihydroxy-2-naphthoate + Phytyl diphosphate <=> CO2 + Demethylphylloquinone + H+ + Diphosphate  (cytosol)
   Genes: QOR44_RS08485
   MetaNetX MNXR74896

13. 1,4-dihydroxy-2-naphthoate octaprenyltransferase (DHNAOT)
   1,4-Dihydroxy-2-naphthoate + all-trans-Octaprenyl diphosphate => 2-Demethylmenaquinone 8 + CO2 + H+ + Diphosphate  (cytosol)
   Genes: 1154798.3.1462.peg

14. S-adenosylmethione:2-demthylmenaquinone methyltransferase (menaquinone 8) (AMMQT8)
   2-Demethylmenaquinone 8 + S-Adenosyl-L-methionine => S-Adenosyl-L-homocysteine + H+ + Menaquinone 8  (cytosol)

15. 1,4-dihydroxy-2-naphthoate octaprenyltransferase (DHNAOT4), EC 2.5.1.74
   1,4-Dihydroxy-2-naphthoate + H+ + all-trans-Octaprenyl diphosphate => 2-Demethylmenaquinol 8 + CO2 + Diphosphate  (cytosol)
   Genes: QOR44_RS08485
   MetaNetX MNXR55224

16. 2 succinyl 6 hydroxy 2 4 cyclohexadiene 1 carboxylate synthase (2S6HCC), EC 4.2.99.20, 2.2.1.9
   2-Oxoglutarate + H+ + Isochorismate <=> 2-Succinyl-6-hydroxy-2,4-cyclohexadiene-1-carboxylate + CO2 + Pyruvate  (cytosol)
   MetaNetX MNXR27537

17. O-succinylbenzoate-CoA synthase (SUCBZS), EC 4.2.1.-
   2-Succinyl-6-hydroxy-2,4-cyclohexadiene-1-carboxylate => H2O + o-Succinylbenzoate  (cytosol)
   MetaNetX MNXR4945

18. o-succinylbenzoate-CoA ligase (SUCBZL), EC 6.2.1.26
   ATP + CoA + o-Succinylbenzoate => AMP + Diphosphate + O-Succinylbenzoyl-CoA  (cytosol)
   MetaNetX MNXR4944

19. naphthoate synthase (NPHS), EC 4.1.3.36
   O-Succinylbenzoyl-CoA => CoA + 1,4-Dihydroxy-2-naphthoate  (cytosol)
   MetaNetX MNXR3857

20. isochorismate synthase (ICHORS), EC 5.4.99.6
   chorismate <=> Isochorismate  (cytosol)
   MetaNetX MNXR3070